P1_A9 (Mvgnu/glyclact): Glyoxylate and dicarboxylate metabolism
Organism: an organism or community that the file does not name
5 reactions and 6 genes.
The model file names no subsystems; reactions are grouped by the subsystem or pathway that their identifiers have in BiGG, VMH, KEGG or MetaCyc, so a group may be only a fragment of its pathway.

1. Glycolate oxidase (GLYCTO1), EC 1.1.3.15
   Glycolate + O2 → Glyoxylate + Hydrogen peroxide  (cytosol)
   Genes: OCCDPDAO_00594 or OCCDPDAO_00595
   Rhea 25311, 25312; KEGG R00475; MetaNetX MNXR100338

2. Glyoxylate oxidase (GLXO1)
   Glyoxylate + H2O + NAD+ → 2 H+ + NADH + Oxalate  (cytosol)
   Genes: OCCDPDAO_01350
   MetaNetX MNXR100304

3. Serine-glyoxilate aminotransferase (SPT_syn), EC 2.6.1.45
   Glyoxylate + L-Serine ⇌ Glycine + Hydroxypyruvate  (cytosol)
   Rhea 19125, 19126; KEGG R00588; MetaNetX MNXR104361

4. Glycine oxidase (GLYO1), EC 1.4.3.19, 1.4.3.3
   Glycine + H2O + O2 → Glyoxylate + Hydrogen peroxide + Ammonium  (cytosol)
   Genes: OCCDPDAO_01544 or OCCDPDAO_04093
   Rhea 11532, 11533; KEGG R00366; MetaNetX MNXR100352

5. (3R)-3-Hydroxybutanoyl-CoA hydro-lyase (HBCHLR), EC 4.2.1.55
   (R)-3-Hydroxybutyryl-CoA ⇌ Crotonoyl-CoA + H2O  (cytosol)
   Genes: OCCDPDAO_02880
   MetaNetX MNXR94890

Genes: OCCDPDAO_01350, OCCDPDAO_00594, OCCDPDAO_00595, OCCDPDAO_01544, OCCDPDAO_04093, OCCDPDAO_02880